Transport in Pseudomonas aeruginosa PAO1
Subsystem of reference_database_1000 (csiro/PLUM), a genome-scale metabolic model of Pseudomonas aeruginosa PAO1. It holds 88 reactions and 167 genes.
The model file names no subsystems; reactions are grouped by the subsystem or pathway that their identifiers have in BiGG, VMH, KEGG or MetaCyc, so a group may be only a fragment of its pathway.

1. 5mta transport irreversible, extracellular (5MTAti)
   5-Methylthioadenosine [cytosol] => 5-Methylthioadenosine [extracellular space]

2. Aerobactin transport via ABC system (ABTNabc)
   Aerobactin [extracellular space] + ATP [cytosol] + H2O [cytosol] => Aerobactin [cytosol] + ADP [cytosol] + Phosphate [cytosol] + H+ [cytosol]
   Genes: PA2912

3. acetate transport in/out via proton symport (ACt6)
   Acetate [extracellular space] + H+ [extracellular space] <=> Acetate [cytosol] + H+ [cytosol]

4. 2-oxoglutarate transport in/out via proton symport (AKGt6)
   2-Oxoglutarate [extracellular space] + H+ [extracellular space] <=> 2-Oxoglutarate [cytosol] + H+ [cytosol]
   Genes: PA5530

5. D-alanine transport in/out via proton symport (ALA_Dt6)
   D-Alanine [extracellular space] + H+ [extracellular space] <=> D-Alanine [cytosol] + H+ [cytosol]
   Genes: PA0789

6. probable AGCS sodium/alanine/glycine symporter (ALAt7)
   L-Alanine [extracellular space] + Sodium [extracellular space] <=> L-Alanine [cytosol] + Sodium [cytosol]
   Genes: PA3461 or PA2252 or PA2533

7. allantoin transport in/out via proton symport (ALLTNt6)
   Allantoin [extracellular space] + H+ [extracellular space] <=> Allantoin [cytosol] + H+ [cytosol]
   Genes: PA0443 or PA1419 or PA2073 or codB or PA0476 or PA5099

8. Arginine:Agmatine antiporter (ARGAGMt)
   Agmatine [cytosol] + L-Arginine [extracellular space] <=> Agmatine [extracellular space] + L-Arginine [cytosol]
   Genes: PA1819

9. ascorbate transport in via proton symport (ASCt2)
   L-Ascorbate [extracellular space] + H+ [extracellular space] => L-Ascorbate [cytosol] + H+ [cytosol]
   Genes: PA2073 or PA0166 or PA2938 or PA0476 or PA5099 or PA0352 or codB or PA0443 or PA1419 or uraA or PA1507

10. L-aspartate transport via ABC system (ASPabc), EC 3.6.3.21
   L-Aspartate [extracellular space] + ATP [cytosol] + H2O [cytosol] => L-Aspartate [cytosol] + ADP [cytosol] + H+ [cytosol] + Phosphate [cytosol]
   Genes: (PA1256 and PA1257 and PA1258 and PA1260) or (PA4192 and PA4194 and PA4195) or (PA1339 and PA1340 and PA1341 and PA1342)

11. butanesulfonate transport via ABC system (BUTSabc)
   butanesulfonate [extracellular space] + ATP [cytosol] + H2O [cytosol] => butanesulfonate [cytosol] + ADP [cytosol] + H+ [cytosol] + Phosphate [cytosol]
   Genes: (PA2295 and PA2294) or (PA2308 and PA2307) or (PA3442 and PA3443)

12. choline transport via ABC system (CHLabc)
   Choline [extracellular space] + ATP [cytosol] + H2O [cytosol] => Choline [cytosol] + ADP [cytosol] + H+ [cytosol] + Phosphate [cytosol]
   Genes: ((PA3891 or PA5376) and (PA3890 or PA5377) and (PA5378 or PA3889)) or (PA3891 and PA3890 and PA3889 and PA3888)

13. citrate transport in via Mg complex (CITt10)
   Citrate [extracellular space] + Mg [extracellular space] + H+ [extracellular space] => Citrate [cytosol] + Mg [cytosol] + H+ [cytosol]
   Genes: PA5468

14. cobalt transport in/out via permease (no H+) (COBALTt5i)
   Co2+ [extracellular space] => Co2+ [cytosol]
   Genes: mgtE

15. L-carnitine transport via ABC system (CRNabc)
   L-Carnitine [extracellular space] + ATP [cytosol] + H2O [cytosol] => L-Carnitine [cytosol] + ADP [cytosol] + H+ [cytosol] + Phosphate [cytosol]
   Genes: ((PA3891 or PA5376) and (PA3890 or PA5377) and (PA5378 or PA3889)) or (PA3891 and PA3890 and PA3889 and PA3888)

16. cytosine transport in via proton symport (CSNt2)
   Cytosine [extracellular space] + H+ [extracellular space] => Cytosine [cytosol] + H+ [cytosol]
   Genes: PA0476 or PA1419 or codB or PA5099 or PA0443 or PA2073

17. Copper export via ATPase (Cut1), EC 3.6.3, 3.6.3.4
   Cu2+ [cytosol] + ATP [cytosol] + H2O [cytosol] => Cu2+ [extracellular space] + ADP [cytosol] + H+ [cytosol] + Phosphate [cytosol]
   Genes: PA3920

18. L-cysteine transport via ABC system (CYSabc), EC 3.6.3.21
   L-Cysteine [extracellular space] + ATP [cytosol] + H2O [cytosol] => L-Cysteine [cytosol] + ADP [cytosol] + H+ [cytosol] + Phosphate [cytosol]
   Genes: PA0314 and PA0313

19. L-cystine transport via ABC system (CYSTabc)
   L-Cystine [extracellular space] + ATP [cytosol] + H2O [cytosol] => L-Cystine [cytosol] + ADP [cytosol] + H+ [cytosol] + Phosphate [cytosol]
   Genes: PA0314 and PA0313

20. ethanesulfonate transport via ABC system (ETHSabc)
   ethanesulfonate [extracellular space] + ATP [cytosol] + H2O [cytosol] => ethanesulfonate [cytosol] + ADP [cytosol] + H+ [cytosol] + Phosphate [cytosol]
   Genes: (PA2295 and PA2294) or (PA2308 and PA2307) or (PA3442 and PA3443)

21. ethanol transport in/out via diffusion (ETOHt1)
   Ethanol [extracellular space] <=> Ethanol [cytosol]

22. iron (II) transport via ABC system (FE2abc)
   Fe2+ [extracellular space] + ATP [cytosol] + H2O [cytosol] => Fe2+ [cytosol] + ADP [cytosol] + H+ [cytosol] + Phosphate [cytosol]
   Genes: (PA5217 and PA3538 and PA5216) or (hitA and hitB)

23. ferrichrome transport via ABC system (FERRICHabc)
   Ferrichrome [extracellular space] + ATP [cytosol] + H2O [cytosol] => Ferrichrome [cytosol] + ADP [cytosol] + H+ [cytosol] + Phosphate [cytosol]
   Genes: PA2912

24. N-formyl-L-methionine transport via ABC system (FMETabc)
   N-Formyl-L-methionine [extracellular space] + ATP [cytosol] + H2O [cytosol] => N-Formyl-L-methionine [cytosol] + ADP [cytosol] + H+ [cytosol] + Phosphate [cytosol]
   Genes: PA5504

25. fumarate transport in via proton symport (3 h+) (FUMt4)
   Fumarate [extracellular space] + 3 H+ [extracellular space] => Fumarate [cytosol] + 3 H+ [cytosol]
   Genes: (PA0886 and PA0884 and PA0885) or (PA5169 and PA5167 and PA5168)

26. glucose 1-dehydrogenase (NADP) extracellular (G1Dy2)
   D-Glucose [extracellular space] + Nicotinamide adenine dinucleotide phosphate [cytosol] => D-Glucono-1,5-lactone [extracellular space] + H+ [cytosol] + Nicotinamide adenine dinucleotide phosphate - reduced [cytosol]
   Genes: gcd

27. Gluconolactonase (GLCLCT)
   D-Glucono-1,5-lactone [extracellular space] + H2O [cytosol] <=> D-Gluconate [extracellular space] + H+ [cytosol]
   Genes: PA1740 or PA1293

28. 2-dehydro-D-gluconate reductase extracellular (NADPH) (irreversible) (2DGLCNRy2i)
   D-Gluconate [extracellular space] + Nicotinamide adenine dinucleotide phosphate [cytosol] => 2-Dehydro-D-gluconate [extracellular space] + Nicotinamide adenine dinucleotide phosphate - reduced [cytosol] + H+ [cytosol]
   Genes: PA2264 and PA2265

29. gamma-butyrobetaine transport in via ABC system (GBBTNabc)
   gamma-butyrobetaine [extracellular space] + ATP [cytosol] + H2O [cytosol] => gamma-butyrobetaine [cytosol] + ADP [cytosol] + H+ [cytosol] + Phosphate [cytosol]
   Genes: ((PA3891 or PA5376) and (PA3890 or PA5377) and (PA5378 or PA3889)) or ((PA3891 or PA5376) and (PA3890 or PA5377) and (PA5378 or PA3889) and PA3888)

30. D-glucose transport via ABC system (GLCabc), EC 3.6.3.17
   ATP [cytosol] + D-Glucose [extracellular space] + H2O [cytosol] => D-Glucose [cytosol] + ADP [cytosol] + H+ [cytosol] + Phosphate [cytosol]
   Genes: PA3190 and PA3189 and PA3188 and PA3187

31. L-glutamine transport via ABC system (GLNabc), EC 3.6.3.21
   L-Glutamine [extracellular space] + ATP [cytosol] + H2O [cytosol] => L-Glutamine [cytosol] + ADP [cytosol] + H+ [cytosol] + Phosphate [cytosol]
   Genes: (PA5076 and PA5075 and (PA1256 or PA5074)) or (PA1256 and PA1257 and PA1258 and PA1260)

32. L-glutamate transport via ABC system (GLUabc), EC 3.6.3.21
   L-Glutamate [extracellular space] + ATP [cytosol] + H2O [cytosol] => ADP [cytosol] + L-Glutamate [cytosol] + H+ [cytosol] + Phosphate [cytosol]
   Genes: (PA1256 and PA1257 and PA1258 and PA1260) or (PA1339 and PA1340 and PA1341 and PA1342) or (PA4192 and PA4194 and PA4195)

33. glutarate transport via h+ symport (GLUTARt)
   Glutarate [extracellular space] + H+ [extracellular space] => Glutarate [cytosol] + H+ [cytosol]

34. glycine betaine transport via ABC system (GLYBabc)
   Glycine betaine [extracellular space] + ATP [cytosol] + H2O [cytosol] => ADP [cytosol] + Glycine betaine [cytosol] + H+ [cytosol] + Phosphate [cytosol]
   Genes: ((PA3891 or PA5376) and (PA3890 or PA5377) and (PA5378 or PA3889)) or ((PA3891 or PA5376) and (PA3890 or PA5377) and (PA5378 or PA3889) and PA3888) or (PA5094 and PA5095 and PA0030)

35. glycerol transport in/out via diffusion reversible (GLYCt5)
   Glycerol [cytosol] <=> Glycerol [extracellular space]

36. probable AGCS sodium/alanine/glycine symporter (GLYt7)
   Glycine [extracellular space] + Sodium [extracellular space] <=> Glycine [cytosol] + Sodium [cytosol]
   Genes: PA2252

37. H2O transport via diffusion (H2Ot5)
   H2O [extracellular space] <=> H2O [cytosol]

38. hexanesulfonate transport via ABC system (HEXSabc)
   hexanesulfonate [extracellular space] + ATP [cytosol] + H2O [cytosol] => hexanesulfonate [cytosol] + ADP [cytosol] + H+ [cytosol] + Phosphate [cytosol]
   Genes: (PA2295 and PA2294) or (PA2308 and PA2307) or (PA3442 and PA3443)

39. L-isoleucine transport via ABC system (ILEabc)
   L-Isoleucine [extracellular space] + ATP [cytosol] + H2O [cytosol] => L-Isoleucine [cytosol] + ADP [cytosol] + H+ [cytosol] + Phosphate [cytosol]
   Genes: (PA4862 and PA4861 and PA4859 and PA4860) or (braC and braD and braE and braF and braG) or (PA4909 and PA4910 and PA4912 and PA4913 and PA4911)

40. L-leucine transport via ABC system (LEUabc)
   L-Leucine [extracellular space] + ATP [cytosol] + H2O [cytosol] => L-Leucine [cytosol] + ADP [cytosol] + H+ [cytosol] + Phosphate [cytosol]
   Genes: (braC and braD and braE and braF and braG) or (PA4862 and PA4861 and PA4859 and PA4860) or (PA4909 and PA4910 and PA4912 and PA4913 and PA4911)

41. D-mannose transport via ABC system (MANabc)
   D-Mannose [extracellular space] + ATP [cytosol] + H2O [cytosol] => D-Mannose [cytosol] + ADP [cytosol] + H+ [cytosol] + Phosphate [cytosol]
   Genes: PA2338 and PA2339 and PA2340 and PA2341

42. L-methionine transport via ABC system (METabc)
   L-Methionine [extracellular space] + ATP [cytosol] + H2O [cytosol] => ADP [cytosol] + H+ [cytosol] + L-Methionine [cytosol] + Phosphate [cytosol]
   Genes: PA5504

43. D-methionine transport via ABC system (METDabc)
   D-Methionine [extracellular space] + ATP [cytosol] + H2O [cytosol] => D-Methionine [cytosol] + ADP [cytosol] + H+ [cytosol] + Phosphate [cytosol]
   Genes: PA5504 or (PA2351 and PA5503 and PA5505)

44. magnesium transport via ABC system irreversible (MG2abci)
   ATP [cytosol] + H2O [cytosol] + Mg [extracellular space] => ADP [cytosol] + H+ [cytosol] + Mg [cytosol] + Phosphate [cytosol]
   Genes: mgtA

45. magnesium transport into cell (MGt5i)
   Mg [extracellular space] => Mg [cytosol]
   Genes: mgtE

46. manganese transport via ABC system (MNabc), EC 3.6.3.35
   Mn2+ [extracellular space] + ATP [cytosol] + H2O [cytosol] => Mn2+ [cytosol] + ADP [cytosol] + H+ [cytosol] + Phosphate [cytosol]
   Genes: PA2407 and PA2409 and PA2408

47. D-mannitol transport via ABC system (MNLabc)
   D-Mannitol [extracellular space] + ATP [cytosol] + H2O [cytosol] => D-Mannitol [cytosol] + ADP [cytosol] + H+ [cytosol] + Phosphate [cytosol]
   Genes: PA2338 and PA2339 and PA2340 and PA2341

48. methanesulfonate transport via ABC system (MSO3abc)
   Methanesulfonate [extracellular space] + ATP [cytosol] + H2O [cytosol] => Methanesulfonate [cytosol] + ADP [cytosol] + H+ [cytosol] + Phosphate [cytosol]
   Genes: (PA2295 and PA2294) or (PA2308 and PA2307) or (PA3442 and PA3443)

49. sodium transport in/out via proton antiport (one H+) (NAt7)
   H+ [extracellular space] + Sodium [cytosol] <=> H+ [cytosol] + Sodium [extracellular space]
   Genes: nhaP or PA5021 or PA3660

50. nickel transport via ABC system (NIabc), EC 3.6.3.24
   Ni2+ [extracellular space] + ATP [cytosol] + H2O [cytosol] => Ni2+ [cytosol] + ADP [cytosol] + H+ [cytosol] + Phosphate [cytosol]
   Genes: PA1807 and PA1808 and PA1809 and PA1810

51. peptide transport in via ABC transport (PEPDabc)
   peptide [extracellular space] + ATP [cytosol] + H2O [cytosol] => peptide [cytosol] + ADP [cytosol] + H+ [cytosol] + Phosphate [cytosol]
   Genes: PA1807 and PA1808 and PA1809 and PA1810

52. L-phenylalanine transport in/out via proton symport (PHEt6)
   L-Phenylalanine [extracellular space] + H+ [extracellular space] <=> L-Phenylalanine [cytosol] + H+ [cytosol]

53. phosphate transport in/out via proton symporter (PIt6)
   Phosphate [extracellular space] + H+ [extracellular space] <=> H+ [cytosol] + Phosphate [cytosol]
   Genes: PA0450 or PA5207 or PA4292

54. phosphonate transport via ABC system (PPNabc)
   Phosphonate [extracellular space] + ATP [cytosol] + H2O [cytosol] => Phosphonate [cytosol] + ADP [cytosol] + H+ [cytosol] + Phosphate [cytosol]
   Genes: (PA3314 and PA3313 and PA3315 and PA3316) or (PA3376 and PA3375) or (phnC and PA3383 and phnE)

55. PQS release (PQSr)
   2-heptyl-3-hydroxy-4-quinolone [cytosol] <=> 2-heptyl-3-hydroxy-4-quinolone [extracellular space]

56. L-proline transport via ABC system (PROabc)
   L-Proline [extracellular space] + ATP [cytosol] + H2O [cytosol] => L-Proline [cytosol] + ADP [cytosol] + H+ [cytosol] + Phosphate [cytosol]
   Genes: ((PA3891 or PA5376) and (PA3890 or PA5377) and (PA5378 or PA3889)) or (PA5094 and PA5095 and PA0030)

57. proline betaine transport in via ABC system (PROLBabc), EC 3.6.3.32
   proline betaine [extracellular space] + ATP [cytosol] + H2O [cytosol] => proline betaine [cytosol] + ADP [cytosol] + H+ [cytosol] + Phosphate [cytosol]
   Genes: ((PA3891 or PA5376) and (PA3890 or PA5377) and (PA5378 or PA3889)) or (PA3891 and PA3890 and PA3889 and PA3888)

58. putrescine transport via ABC system (PTRCabc), EC 3.6.3.31
   Putrescine [extracellular space] + ATP [cytosol] + H2O [cytosol] => Putrescine [cytosol] + ADP [cytosol] + H+ [cytosol] + Phosphate [cytosol]
   Genes: (PA0326 and PA0325 and PA0324 and PA0323) or (PA3254 and PA3252 and PA3253 and PA3250) or (PA0206 and PA0205 and PA0204 and PA0203) or (potA and potB and potC and potD) or (PA0603 and PA0605 and PA0606 and (PA0604 or PA0602)) or (spuD and spuE and spuF and spuG and spuH)

59. D-ribose transport via ABC system (RIBabc), EC 3.6.3.17
   D-Ribose [extracellular space] + ATP [cytosol] + H2O [cytosol] => D-Ribose [cytosol] + ADP [cytosol] + H+ [cytosol] + Phosphate [cytosol]
   Genes: (rbsA and rbsB and rbsC) or (PA0136 and PA0137 and PA0138)

60. spermidine transport via ABC system (SPMDabc), EC 3.6.3.31
   Spermidine [extracellular space] + ATP [cytosol] + H2O [cytosol] => Spermidine [cytosol] + ADP [cytosol] + H+ [cytosol] + Phosphate [cytosol]
   Genes: (PA0206 and PA0205 and PA0204 and PA0203) or (PA3254 and PA3252 and PA3253 and PA3250) or (PA0326 and PA0325 and PA0324 and PA0323) or (PA0603 and PA0605 and PA0606 and (PA0604 or PA0602)) or (potA and potB and potC and potD)

61. taurine transport via ABC system (TAURabc), EC 3.6.3.36
   Taurine [extracellular space] + ATP [cytosol] + H2O [cytosol] => Taurine [cytosol] + ADP [cytosol] + H+ [cytosol] + Phosphate [cytosol]
   Genes: PA3938 and PA3937 and PA3936

62. Thiamine transport in via proton symport (THM2t2)
   Thiamin [extracellular space] + H+ [extracellular space] => Thiamin [cytosol] + H+ [cytosol]
   Genes: codB or PA0443 or PA2073 or PA0476 or PA1419 or PA5099

63. trehalose transport via PEP:Pyr PTS (TREpts), EC 2.7.1.69
   Phosphoenolpyruvate [cytosol] + Trehalose [extracellular space] => alpha,alpha'-Trehalose 6-phosphate [cytosol] + Pyruvate [cytosol]
   Genes: PA3760

64. uracil transport in/out via proton symport (URAt6)
   Uracil [extracellular space] + H+ [extracellular space] <=> Uracil [cytosol] + H+ [cytosol]
   Genes: PA1507 or PA2938 or PA0443 or codB or PA0476 or PA1419 or PA2073 or PA5099 or PA1519 or uraA or PA0166 or PA0352

65. L-valine transport via ABC system (VALabc)
   L-Valine [extracellular space] + ATP [cytosol] + H2O [cytosol] => L-Valine [cytosol] + ADP [cytosol] + H+ [cytosol] + Phosphate [cytosol]
   Genes: (braC and braD and braE and braF and braG) or (PA4862 and PA4861 and PA4859 and PA4860) or (PA4909 and PA4910 and PA4912 and PA4913 and PA4911)

66. xanthine transport in via proton symport (XANt2)
   Xanthine [extracellular space] + H+ [extracellular space] => H+ [cytosol] + Xanthine [cytosol]
   Genes: codB or PA0476 or PA5099 or PA1519 or PA1419 or PA0166 or PA0352 or PA2938 or PA0443 or PA2073 or uraA or PA1507

67. Calcium transport inout via proton antiporter (CAt4)
   Calcium [cytosol] + H+ [extracellular space] => Calcium [extracellular space] + H+ [cytosol]

68. Htl
   H+ [lysosome] => H+ [cytosol]

69. Dagpf182181tg (dag_pf_18_2_18_1tg)
   Diacylglycerol(plasmodium,C18:2,C18:1) [cytosol] => Diacylglycerol(plasmodium,C18:2,C18:1) [Golgi apparatus]

70. Indoleacetaldehyde transport  extracellular (ID3ACALDt)
   Indole 3 acetaldehyde C10H9NO [cytosol] => Indole 3 acetaldehyde C10H9NO [extracellular space]

71. Chromate transport out via proton antiport (CRO4t3)
   Chromate [cytosol] + H+ [extracellular space] => Chromate [extracellular space] + H+ [cytosol]

72. Thymine transport inout via proton symport (THMt6)
   Thymine C5H6N2O2 [extracellular space] + H+ [extracellular space] => Thymine C5H6N2O2 [cytosol] + H+ [cytosol]

73. L histidine reversible transport via proton symport (HISt2r)
   L-Histidine [extracellular space] + H+ [extracellular space] => H+ [cytosol] + L-Histidine [cytosol]
   Rhea http://identifiers.org/rhea/37047, http://identifiers.org/rhea/37048

74. Mn2t
   2 H+ [cytosol] + Mn2+ [extracellular space] => 2 H+ [extracellular space] + Mn2+ [cytosol]

75. L-rhamnose transport (ATP-dependent) (RMNabc)
   L-Rhamnose [extracellular space] + ATP [cytosol] + H2O [cytosol] => L-Rhamnose [cytosol] + ADP [cytosol] + H+ [cytosol] + Phosphate [cytosol]

76. Iron (III) transport via ABC system (FE3abc), EC 3.6.3.30
   Iron (Fe3+) [extracellular space] + ATP [cytosol] + H2O [cytosol] => Iron (Fe3+) [cytosol] + ADP [cytosol] + H+ [cytosol] + Phosphate [cytosol]
   Rhea http://identifiers.org/rhea/12332, http://identifiers.org/rhea/12333

77. Dipeptide transport via ABC system  gly gln (DIPEPabc9)
   Gly Gln C7H13N3O4 [extracellular space] + ATP [cytosol] + H2O [cytosol] => Gly Gln C7H13N3O4 [cytosol] + ADP [cytosol] + H+ [cytosol] + Phosphate [cytosol]
   Rhea http://identifiers.org/rhea/37311, http://identifiers.org/rhea/37312

78. L methionine R oxide transport via ABC system (METSRabc)
   L methionine R oxide C5H11NO3S [extracellular space] + ATP [cytosol] + H2O [cytosol] => L methionine R oxide C5H11NO3S [cytosol] + ADP [cytosol] + H+ [cytosol] + Phosphate [cytosol]

79. PEtransport (PEt_16_0_18_1)
   Phosphatidyl ethanolamine(plasmodium,C16:0,C18:1) [endoplasmic reticulum] => Phosphatidyl ethanolamine(plasmodium,C16:0,C18:1) [cytosol]

80. Cadmium transport out via ABC system (CD2abc1), EC 3.6.3.3, 3.6.3.46
   Cadmium [cytosol] + ATP [cytosol] + H2O [cytosol] => Cadmium [extracellular space] + ADP [cytosol] + H+ [cytosol] + Phosphate [cytosol]
   Rhea http://identifiers.org/rhea/12132, http://identifiers.org/rhea/12133

81. PIMEtr
   Pimelate [extracellular space] => Pimelate [cytosol]

82. Nitrate transport in via nitrite antiport (NO3t7)
   Nitrite [cytosol] + Nitrate [extracellular space] => Nitrite [extracellular space] + Nitrate [cytosol]
   Rhea http://identifiers.org/rhea/28743, http://identifiers.org/rhea/28744

83. Inorganic diphosphatase(oneprotontranslocation) (PPA_2)
   H2O [cytosol] + Diphosphate [cytosol] => H+ [lysosome] + 2 Phosphate [cytosol]

84. L-serine transport,apicoplast (SERtc)
   L-Serine [cytosol] => L-Serine [chloroplast]

85. Zinc transport via ABC system (ZNabc), EC 3.6.3.5
   ATP [cytosol] + H2O [cytosol] + Zinc [extracellular space] => Zinc [cytosol] + ADP [cytosol] + H+ [cytosol] + Phosphate [cytosol]
   Rhea http://identifiers.org/rhea/29795, http://identifiers.org/rhea/29796

86. L arabinitol transport via passive diffusion (ABTt_1)
   L Arabinitol C5H12O5 [extracellular space] => L Arabinitol C5H12O5 [cytosol]

87. cytochrome-c oxidase (CYOO3_2)
   2 Ferrocytochrome c [cytosol] + 4 H+ [cytosol] + 0.5 O2 [cytosol] => 2 Ferricytochrome c [cytosol] + H2O [cytosol] + 2 H+ [extracellular space]
   Genes: (PA4133 and coIII and ccoO1 and ccoP1) or (coIII and ccoN1 and ccoO1 and ccoP2) or (coIII and ccoN2 and ccoO2 and ccoP1) or (PA1856 and coIII and ccoO2 and ccoP2) or (coIII and ccoN2 and ccoO1 and ccoP1) or (coIII and ccoN1 and ccoO2 and ccoP2) or (PA1856 and coIII and ccoO2 and ccoP1) or (coIII and ccoN1 and ccoO2 and ccoP1) or (PA4133 and coIII and ccoO1 and ccoP2) or (coIII and ccoN2 and ccoO2 and ccoP2) or (coIII and ccoN2 and ccoO1 and ccoP2) or (coIII and ccoN1 and ccoO1 and ccoP1) or (PA1856 and coIII and ccoO1 and ccoP2) or (PA4133 and coIII and ccoO2 and ccoP1) or (PA1856 and coIII and ccoO1 and ccoP1) or (PA4133 and coIII and ccoO2 and ccoP2)

88. cytochrome-c reductase (ubiquinone) (CYRUBQ8)
   2 Ferricytochrome c [cytosol] + Ubiquinol-8 [cytosol] => 2 Ferrocytochrome c [cytosol] + 2 H+ [extracellular space] + Ubiquinone-8 [cytosol]
   Genes: PA4431 and PA4430 and PA4429